Methane metabolism - Chlamydia trachomatis L2b/Canada1
KEGG pathway ctlc00680
Organism: Chlamydia trachomatis L2b/Canada1 (Prokaryotes > Bacteria > Chlamydiota > Chlamydia)
Derived from the reference map by orthology, which does not show that the pathway is active here.
Class: Metabolism > Energy metabolism

Methane is metabolized principally by methanotrophs and methanogens in the global carbon cycle. Methanotrophs consume methane as the only source of carbon, while methanogens produce methane as a metabolic byproduct. Methylotrophs, which are microorganisms that can obtain energy for growth by oxidizing one-carbon compounds, such as methanol and methane, are situated between methanotrophs and methanogens. Methanogens can obtain energy for growth by converting a limited number of substrates to methane under anaerobic conditions. Three types of methanogenic pathways are known: CO2 to methane, methanol to methane, and acetate to methane. Methanogens use 2-mercaptoethanesulfonate (CoM; coenzyme M) as the terminal methyl carrier in methanogenesis and have four enzymes for CoM biosynthesis. Coenzyme B-Coenzyme M heterodisulfide reductase (Hdr), requiring for the final reaction steps of methanogenic pathway, is divided into two types: cytoplasmic HdrABC in most methanogens and membrane-bound HdrED in Methanosarcina species. In methanotrophs and methyltrophs methane is oxidized to form formaldehyde, which is at the diverging point for further oxidation to CO2 for energy source and assimilation for biosynthesis. There are three pathways that convert formaldehyde to C2 or C3 compounds: serine pathway, ribulose monophosphate pathway, and xylulose monophosphate pathway. The first two pathways are found in prokaryotes and the third is found in yeast. As a special case of methylotrophs, various amines can be used as carbon sources in trimethylamine metabolism.

[Reactions]
- Glycine => L-Serine. 5,10-Methylenetetrahydrofolate + Glycine + H2O <=> Tetrahydrofolate + L-Serine (R00945, EC 2.1.2.1). Catalysed by glycine hydroxymethyltransferase: L2BCAN1_00451.
- 2-Phospho-D-glycerate <=> Phosphoenolpyruvate. 2-Phospho-D-glycerate <=> Phosphoenolpyruvate + H2O (R00658, EC 4.2.1.11). Catalysed by enolase 1/2/3: L2BCAN1_00615.
- Oxaloacetate => (S)-Malate. (S)-Malate + NAD+ <=> Oxaloacetate + NADH + H+ (R00342, EC 1.1.1.37). Catalysed by malate dehydrogenase: L2BCAN1_00391.
- (2R)-3-Sulfolactate => 3-Sulfopyruvate. (2R)-3-Sulfolactate + NAD+ <=> 3-Sulfopyruvate + NADH + H+ (R07136, EC 1.1.1.37). Catalysed by malate dehydrogenase: L2BCAN1_00391.
- Glycerone phosphate <=> D-Fructose 1,6-bisphosphate. D-Fructose 1,6-bisphosphate <=> Glycerone phosphate + D-Glyceraldehyde 3-phosphate (R01068, EC 4.1.2.13). Catalysed by fructose-bisphosphate aldolase, class I: L2BCAN1_00220.
- D-Fructose 6-phosphate => D-Fructose 1,6-bisphosphate. ATP + D-Fructose 6-phosphate <=> ADP + D-Fructose 1,6-bisphosphate (R00756, EC 2.7.1.11). Catalysed by 6-phosphofructokinase 1: L2BCAN1_00208.
- L-Serine => 5,10-Methylenetetrahydromethanopterin. L-Serine + 5,6,7,8-Tetrahydromethanopterin <=> 5,10-Methylenetetrahydromethanopterin + Glycine + H2O (R09099, EC 2.1.2.1). Catalysed by glycine hydroxymethyltransferase: L2BCAN1_00451.
- 2-Phospho-D-glycerate <=> 3-Phospho-D-glycerate (R01518, EC 5.4.2.11). Catalysed by 2,3-bisphosphoglycerate-dependent phosphoglycerate mutase: L2BCAN1_00764.

[Compounds on the reference map, across all species]
CO2; Pyruvate; Acetyl-CoA; Acetate; Oxaloacetate; Glycine; Glyoxylate; Formate; L-Serine; Formaldehyde; Phosphoenolpyruvate; L-Tyrosine; D-Fructose 6-phosphate; Tetrahydrofolate; Glycerone phosphate; D-Glyceraldehyde 3-phosphate; Methanol; 5,10-Methylenetetrahydrofolate; (S)-Malate; Hydroxypyruvate; Glycerone; 3-Phospho-D-glycerate; D-Ribulose 5-phosphate; Methylamine; Acetyl phosphate; D-Xylulose 5-phosphate; CO; D-Glycerate; 2-Oxoadipate; D-Fructose 1,6-bisphosphate; Tyramine; Dimethylamine; Trimethylamine; Sulfoacetaldehyde; 2-Phospho-D-glycerate; Methanofuran; Coenzyme F420; Formylmethanofuran; O-Phospho-L-serine; S-Formylglutathione; N-Methyl-L-glutamate; Reduced coenzyme F420; Trimethylamine N-oxide; 5,6,7,8-Tetrahydromethanopterin; 5-Formyl-5,6,7,8-tetrahydromethanopterin; Methane; 3-Phosphonooxypyruvate; Coenzyme M; 2-(Methylthio)ethanesulfonate; 5,10-Methenyltetrahydromethanopterin; L-Malyl-CoA; 5,10-Methylenetetrahydromethanopterin; 5-Methyl-5,6,7,8-tetrahydromethanopterin; Coenzyme B; 5-Amino-6-(1-D-ribitylamino)uracil; Coenzyme M 7-mercaptoheptanoylthreonine-phosphate heterodisulfide; 3-Sulfopyruvate; D-arabino-Hex-3-ulose 6-phosphate; (2R)-O-Phospho-3-sulfolactate; (2R)-3-Sulfolactate; S-(Hydroxymethyl)glutathione; (R)-(Homo)2-citrate; 2-Oxopimelate; 2-Oxosuberate; 7-Oxoheptanoic acid; 7-Mercaptoheptanoic acid; 7-Mercaptoheptanoylthreonine; (-)-threo-Iso(homo)2-citrate; (R)-(Homo)3-citrate; (-)-threo-Iso(homo)3-citrate; 5-Methyl-H4SPT; Tetrahydrosarcinapterin; Coenzyme F420-3; Coenzyme F420-1; Coenzyme F420-0; 7,8-Didemethyl-8-hydroxy-5-deazariboflavin; (2S)-Lactyl-2-diphospho-5'-guanosine; (2S)-2-Phospholactate; cis-(Homo)2-aconitate; cis-(Homo)3-aconitate; gamma-Glutamyltyramine; (5-Formylfuran-3-yl)methyl phosphate; [5-(Aminomethyl)furan-3-yl]methyl phosphate; [5-(Aminomethyl)furan-3-yl]methyl diphosphate; (4-{4-[2-(gamma-L-Glutamylamino)ethyl]phenoxymethyl}furan-2-yl)methanamine; 5-Amino-5-(4-hydroxybenzyl)-6-(D-ribitylimino)-5,6-dihydrouracil; Dehydro coenzyme F420-0; Enolpyruvoyl-2-diphospho-5'-guanosine

[Related pathways]
- Glycolysis / Gluconeogenesis; Pentose phosphate pathway; Glycine, serine and threonine metabolism; Lysine biosynthesis; Glyoxylate and dicarboxylate metabolism; Other carbon fixation pathways; Riboflavin metabolism; Folate biosynthesis; Sulfur metabolism
